KBase model GCF_000022605.2: Glycine, serine and threonine metabolism
Organism: Blattabacterium sp. (Blattella germanica) str. Bge
16 reactions and 14 genes.
The model file names no subsystems; reactions are grouped by the subsystem or pathway that their identifiers have in BiGG, VMH, KEGG or MetaCyc, so a group may be only a fragment of its pathway.

- ATP + L-Aspartate ⇌ ADP + 4-Phospho-L-aspartate in the cytosol. ATP:L-aspartate 4-phosphotransferase (EC 2.7.2.4), encoded by BLBBGE_RS02480. KEGG R00480.
- NADPH + H+ + 4-Phospho-L-aspartate → NADP + Phosphate + L-Aspartate4-semialdehyde in the cytosol. L-Aspartate-4-semialdehyde:NADP+ oxidoreductase (phosphorylating) (EC 1.2.1.11), encoded by BLBBGE_RS01465. KEGG R02291.
- NAD + L-Homoserine ⇌ NADH + H+ + L-Aspartate4-semialdehyde in the cytosol. L-Homoserine:NAD+ oxidoreductase (EC 1.1.1.3), encoded by BLBBGE_RS02480. KEGG R01773.
- NADP + L-Homoserine ⇌ NADPH + H+ + L-Aspartate4-semialdehyde in the cytosol. L-Homoserine:NADP+ oxidoreductase (EC 1.1.1.3), encoded by BLBBGE_RS02480. KEGG R01775.
- ATP + L-Homoserine ⇌ ADP + H+ + O-Phospho-L-homoserine in the cytosol. ATP:L-homoserine O-phosphotransferase (EC 2.7.1.39), encoded by BLBBGE_RS02475. KEGG R01771.
- H2O + O-Phospho-L-homoserine → Phosphate + L-Threonine in the cytosol. O-phospho-L-homoserine phosphate-lyase (adding water;L-threonine-forming) (EC 4.2.3.1, 4.2.99.2), encoded by BLBBGE_RS02470. KEGG R01466.
- L-Threonine → NH3 + 2-Oxobutyrate in the cytosol. L-threonine ammonia-lyase (2-oxobutanoate-forming) (EC 4.3.1.19), encoded by BLBBGE_RS02720. KEGG R00996.
- NAD + 3-Phosphoglycerate ⇌ NADH + H+ + 3-Phosphonooxypyruvate in the cytosol. 3-Phospho-D-glycerate:NAD+ 2-oxidoreductase (EC 1.1.1.95), encoded by BLBBGE_RS01385. KEGG R01513.
- 2-Oxoglutarate + phosphoserine ⇌ L-Glutamate + 3-Phosphonooxypyruvate in the cytosol. 3-Phosphoserine:2-oxoglutarate aminotransferase (EC 2.6.1.52), encoded by BLBBGE_RS02115. KEGG R04173.
- H2O + Cystathionine → NH3 + L-Cysteine + 2-Oxobutyrate in the cytosol. L-cystathionine cysteine-lyase (deaminating; 2-oxobutanoate-forming) (EC 4.4.1.1), encoded by BLBBGE_RS02795. KEGG R01001.
- H2O + phosphoserine → Phosphate + L-Serine in the cytosol. O-phospho-L-serine phosphohydrolase (EC 3.1.3.3), no gene assigned. KEGG R00582.
- L-Serine + Indoleglycerol phosphate → H2O + L-Tryptophan + Glyceraldehyde3-phosphate in the cytosol. L-serine hydro-lyase [adding 1-C-(indol-3-yl)glycerol 3-phosphate; L-tryptophan and glyceraldehyde-3-phosphate-forming] (EC 4.2.1.20), encoded by BLBBGE_RS02100 and BLBBGE_RS02105. KEGG R02722.
- L-Serine + Tetrahydrofolate → H2O + Glycine + 5-10-Methylenetetrahydrofolate in the cytosol. 5,10-Methylenetetrahydrofolate:glycine hydroxymethyltransferase (EC 2.1.2.1), no gene assigned. KEGG R00945.
- Glycine + H+ + Lipoylprotein → CO2 + S-Aminomethyldihydrolipoylprotein in the cytosol. glycine:lipoylprotein oxidoreductase (decarboxylating and acceptor-aminomethylating) (EC 1.4.4.2), encoded by BLBBGE_RS03035. KEGG R03425.
- Tetrahydrofolate + S-Aminomethyldihydrolipoylprotein → NH3 + 5-10-Methylenetetrahydrofolate + Dihydrolipolprotein in the cytosol. S-aminomethyldihydrolipoylprotein:(6S)-tetrahydrofolate aminomethyltransferase (ammonia-forming) (EC 2.1.2.10), encoded by BLBBGE_RS02065 and BLBBGE_RS00925. KEGG R04125.
- NAD + Dihydrolipolprotein ⇌ NADH + H+ + Lipoylprotein in the cytosol. dihydrolipoylprotein:NAD+ oxidoreductase (EC 1.8.1.4), encoded by BLBBGE_RS01050 or (BLBBGE_RS02065 and BLBBGE_RS03035) or BLBBGE_RS02065. KEGG R03815.

Genes: BLBBGE_RS01050, BLBBGE_RS02065, BLBBGE_RS03035, BLBBGE_RS02480, BLBBGE_RS01465, BLBBGE_RS02720, BLBBGE_RS02475, BLBBGE_RS02470, BLBBGE_RS01385, BLBBGE_RS00925, BLBBGE_RS02795, BLBBGE_RS02100, BLBBGE_RS02105, BLBBGE_RS02115